Pathway: Phenylalanine metabolism - Bordetella pertussis Tohama I
KEGG pathway bpe00360
Organism: Bordetella pertussis Tohama I (Prokaryotes > Bacteria > Betaproteobacteria > Bordetella)
Genes are placed on KEGG's reference pathway by orthology. The organism may not use every step.
Class: Metabolism > Amino acid metabolism

Phenylacetate degradation, phenylaxetate => acetyl-CoA/succinyl-CoA (module M00878, partly present):
(1) Phenylacetic acid => Phenylacetyl-CoA. ATP + Phenylacetic acid + CoA <=> AMP + Diphosphate + Phenylacetyl-CoA (R02539, EC 6.2.1.30). Catalysed by phenylacetate-CoA ligase: paaK (BP2675), BP3189.
(2) Phenylacetyl-CoA => 2-(1,2-Epoxy-1,2-dihydrophenyl)acetyl-CoA. Phenylacetyl-CoA + Oxygen + NADPH + H+ <=> 2-(1,2-Epoxy-1,2-dihydrophenyl)acetyl-CoA + H2O + NADP+ (R09838, EC 1.14.13.149). Catalysed by ring-1,2-phenylacetyl-CoA epoxidase subunit PaaA: paaA (BP2684); ring-1,2-phenylacetyl-CoA epoxidase subunit PaaB: paaB (BP2683); ring-1,2-phenylacetyl-CoA epoxidase subunit PaaC: paaC (BP2682); ring-1,2-phenylacetyl-CoA epoxidase subunit PaaD: paaD (BP2681).
(3) 2-(1,2-Epoxy-1,2-dihydrophenyl)acetyl-CoA <=> 2-Oxepin-2(3H)-ylideneacetyl-CoA (R09837, EC 5.3.3.18). Catalysed by 2-(1,2-epoxy-1,2-dihydrophenyl)acetyl-CoA isomerase: paaG (BP2677), BP0635.
(4) 2-Oxepin-2(3H)-ylideneacetyl-CoA => 3-Oxo-5,6-dehydrosuberyl-CoA semialdehyde. Reaction R09836. No gene is listed for this step.
(5) 3-Oxo-5,6-dehydrosuberyl-CoA semialdehyde => 3-Oxo-5,6-dehydrosuberyl-CoA. Reaction R09820. No gene is listed for this step.
(6) 3-Oxo-5,6-dehydrosuberyl-CoA => 5-Carboxy-2-pentenoyl-CoA. 3-Oxo-5,6-dehydrosuberyl-CoA + CoA <=> 5-Carboxy-2-pentenoyl-CoA + Acetyl-CoA (R09839, EC 2.3.1.223). Catalysed by 2-(1,2-epoxy-1,2-dihydrophenyl)acetyl-CoA isomerase: paaG, BP0635.
(7) 5-Carboxy-2-pentenoyl-CoA => (3S)-3-Hydroxyadipyl-CoA. 5-Carboxy-2-pentenoyl-CoA + H2O <=> (3S)-3-Hydroxyadipyl-CoA (R06942, EC 4.2.1.17). Catalysed by enoyl-CoA hydratase: BP3277.
(8) (3S)-3-Hydroxyadipyl-CoA => 3-Oxoadipyl-CoA. (3S)-3-Hydroxyadipyl-CoA + NAD+ <=> 3-Oxoadipyl-CoA + NADH + H+ (R06941, EC 1.1.1.157). Catalysed by 3-hydroxybutyryl-CoA dehydrogenase: BP0217.
(9) 3-Oxoadipyl-CoA => Succinyl-CoA. Reaction R00829. No gene is listed for this step.

Further reactions:
trans-Cinnamate => cis-3-(3-Carboxyethenyl)-3,5-cyclohexadiene-1,2-diol. trans-Cinnamate + Oxygen + NADH + H+ <=> cis-3-(3-Carboxyethenyl)-3,5-cyclohexadiene-1,2-diol + NAD+ (R06783, EC 1.14.12.19). Catalysed by 3-phenylpropionate/trans-cinnamate dioxygenase ferredoxin reductase component: BP0585; 3-phenylpropionate/trans-cinnamate dioxygenase ferredoxin component: BP0586.
trans-3-Hydroxycinnamate => trans-2,3-Dihydroxycinnamate. trans-3-Hydroxycinnamate + Oxygen + NADH + H+ <=> trans-2,3-Dihydroxycinnamate + H2O + NAD+ (R06787, EC 1.14.13.127). Catalysed by 3-(3-hydroxy-phenyl)propionate hydroxylase: BP3131.
3-(3-Hydroxyphenyl)propanoic acid => 3-(2,3-Dihydroxyphenyl)propanoate. 3-(3-Hydroxyphenyl)propanoic acid + Oxygen + NADH + H+ <=> 3-(2,3-Dihydroxyphenyl)propanoate + H2O + NAD+ (R06786, EC 1.14.13.127). Catalysed by 3-(3-hydroxy-phenyl)propionate hydroxylase: BP3131.
Phenylpropanoate => cis-3-(Carboxy-ethyl)-3,5-cyclo-hexadiene-1,2-diol. Phenylpropanoate + Oxygen + NADH + H+ <=> cis-3-(Carboxy-ethyl)-3,5-cyclo-hexadiene-1,2-diol + NAD+ (R06782, EC 1.14.12.19). Catalysed by 3-phenylpropionate/trans-cinnamate dioxygenase ferredoxin reductase component: BP0585; 3-phenylpropionate/trans-cinnamate dioxygenase ferredoxin component: BP0586.
Phenylacetyl-CoA => Phenylacetic acid. Phenylacetyl-CoA + H2O <=> Phenylacetic acid + CoA (R09840, EC 3.1.2.-). Catalysed by acyl-CoA thioesterase: paaI (BP2676).
Phenylpyruvate <=> L-Phenylalanine. L-Phenylalanine + 2-Oxoglutarate <=> Phenylpyruvate + L-Glutamate (R00694, EC 2.6.1.1, 2.6.1.57, 2.6.1.9). Catalysed by aspartate aminotransferase: aspC (BP1185); histidinol-phosphate aminotransferase: hisC (BP3769), his1 (BP2194); aromatic-amino-acid transaminase: tyrB (BP2858), tyrB (BP1795).
D-Phenylalanine => Phenylpyruvate. D-Phenylalanine + H2O + Quinone <=> Phenylpyruvate + Ammonia + Hydroquinone (R01374, EC 1.4.5.1). Catalysed by D-amino-acid dehydrogenase: BP3009, BP2210, dadA (BP1818).
Phenylpyruvate => 2-Hydroxyphenylacetate. Phenylpyruvate + Oxygen <=> 2-Hydroxyphenylacetate + CO2 (R01372, EC 1.13.11.27). Catalysed by 4-hydroxyphenylpyruvate dioxygenase: bllY (BP3040).
D-Phenylalanine <=> Phenylpyruvate. D-Phenylalanine + 2-Oxoglutarate <=> Phenylpyruvate + D-Glutamate (R01582, EC 2.6.1.21). Catalysed by D-alanine transaminase: BP0103, BP0769.
2-Phenylacetamide => Phenylacetic acid. 2-Phenylacetamide + H2O <=> Phenylacetic acid + Ammonia (R02540, EC 3.5.1.4). Catalysed by amidase: BP2039, BP0722, BP0487.
